One subsystem of reduced_model_S2 (LewisLabUCSD/iCHO3K), a genome-scale metabolic model of an organism or community that the file does not name: 3 reactions and 2 genes.

- octanoyl carnitine [cytosol] -> octanoyl carnitine [mitochondrion]. C8:0 acylcarnitine transport to mitochondria, encoded by Slc25a20.
- acetyl-coa + l-carnitine <-> CoA + o acetylcarnitine c9h17no4 in the cytosol. carnitine O-acetyltransferase (EC 2.3.1.7), encoded by Crat.
- Malonylcarnitine [cytosol] -> Malonylcarnitine [mitochondrion]. Malonyl carnitine transport into mitochondria, encoded by Slc25a20.

Subsystem: CARNITINE SHUTTLE